Cofactor and Prosthetic Group Biosynthesis in Streptomyces tsukubensis NRRL18488
Subsystem of EMBL GEMs Streptomyces tsukubensis NRRL18488, a genome-scale metabolic model of Streptomyces tsukubensis NRRL18488. It holds 122 reactions and 114 genes.
The model file names no subsystems; reactions are grouped by the subsystem or pathway that their identifiers have in BiGG, VMH, KEGG or MetaCyc, so a group may be only a fragment of its pathway.

1. 4-amino-4-deoxychorismate synthase (ADCS), EC 2.6.1.85
   Chorismate + L-Glutamine → 4-amino-4-deoxychorismate + L-Glutamate  (cytosol)
   Genes: B7R87_RS16075 and B7R87_RS04355

2. 4-aminobenzoate synthase (ADCL), EC 4.1.3.38
   4-amino-4-deoxychorismate → 4-Aminobenzoate + H+ + Pyruvate  (cytosol)
   Genes: B7R87_RS12070

3. Dihydropteroate synthase (DHPS2), EC 2.5.1.15
   4-Aminobenzoate + 6-hydroxymethyl-dihydropterin pyrophosphate → Dihydropteroate + Diphosphate  (cytosol)
   Genes: folP or folP

4. Dihydrofolate synthase (DHFS), EC 6.3.2.17
   ATP + Dihydropteroate + L-Glutamate → ADP + 7,8-Dihydrofolate + H+ + Phosphate  (cytosol)
   Genes: folC

5. Dihydrofolate reductase (DHFR), EC 1.5.1.3
   7,8-Dihydrofolate + H+ + Nicotinamide adenine dinucleotide phosphate - reduced ⇌ Nicotinamide adenine dinucleotide phosphate + 5,6,7,8-Tetrahydrofolate  (cytosol)

6. 1-deoxy-D-xylulose 5-phosphate synthase (DXPS), EC 2.2.1.7
   Glyceraldehyde 3-phosphate + H+ + Pyruvate → CO2 + 1-deoxy-D-xylulose 5-phosphate  (cytosol)
   Genes: dxs

7. 1-deoxy-D-xylulose reductoisomerase (DXPRIi), EC 1.1.1.267
   1-deoxy-D-xylulose 5-phosphate + H+ + Nicotinamide adenine dinucleotide phosphate - reduced → 2-C-methyl-D-erythritol 4-phosphate + Nicotinamide adenine dinucleotide phosphate  (cytosol)
   Genes: dxr

8. 2-C-methyl-D-erythritol 4-phosphate cytidylyltransferase (MEPCT), EC 2.7.7.60
   2-C-methyl-D-erythritol 4-phosphate + CTP + H+ → 4-(cytidine 5'-diphospho)-2-C-methyl-D-erythritol + Diphosphate  (cytosol)
   Genes: ispD or B7R87_RS09100

9. 4-(cytidine 5'-diphospho)-2-C-methyl-D-erythritol kinase (CDPMEK), EC 2.7.1.148
   4-(cytidine 5'-diphospho)-2-C-methyl-D-erythritol + ATP → 2-phospho-4-(cytidine 5'-diphospho)-2-C-methyl-D-erythritol + ADP + H+  (cytosol)
   Genes: B7R87_RS11860

10. 2-C-methyl-D-erythritol 2,4-cyclodiphosphate synthase (MECDPS), EC 4.6.1.12
   2-phospho-4-(cytidine 5'-diphospho)-2-C-methyl-D-erythritol → 2-C-methyl-D-erythritol 2,4-cyclodiphosphate + CMP  (cytosol)
   Genes: ispF

11. 2C-methyl-D-erythritol 2,4 cyclodiphosphate dehydratase (MECDPDH2)
   2-C-methyl-D-erythritol 2,4-cyclodiphosphate + Nicotinamide adenine dinucleotide - reduced → 1-hydroxy-2-methyl-2-(E)-butenyl 4-diphosphate + H2O + Nicotinamide adenine dinucleotide  (cytosol)
   Genes: ispG

12. 1-hydroxy-2-methyl-2-(E)-butenyl 4-diphosphate reductase (dmpp) (DMPPS), EC 1.17.1.2
   H+ + 1-hydroxy-2-methyl-2-(E)-butenyl 4-diphosphate + Nicotinamide adenine dinucleotide - reduced → Dimethylallyl diphosphate + H2O + Nicotinamide adenine dinucleotide  (cytosol)
   Genes: rpsA or B7R87_RS22060

13. Dimethylallyltranstransferase (DMATT), EC 2.5.1.1
   Dimethylallyl diphosphate + Isopentenyl diphosphate → Geranyl diphosphate + Diphosphate  (cytosol)
   Genes: B7R87_RS29155 or B7R87_RS08655

14. Geranyltranstransferase (GRTT), EC 2.5.1.10
   Geranyl diphosphate + Isopentenyl diphosphate → Farnesyl diphosphate + Diphosphate  (cytosol)
   Genes: hpnD or B7R87_RS21905 or B7R87_RS08655

15. Octaprenyl pyrophosphate synthase (OCTDPS), EC 2.5.1.90
   Farnesyl diphosphate + 5 Isopentenyl diphosphate → All-trans-Octaprenyl diphosphate + 5 Diphosphate  (cytosol)
   Genes: B7R87_RS19575

16. 1,4-dihydroxy-2-naphthoate octaprenyltransferase (DHNAOT4), EC 2.5.1.74
   1,4-Dihydroxy-2-naphthoate + H+ + All-trans-Octaprenyl diphosphate → 2-Demethylmenaquinol 8 + CO2 + Diphosphate  (cytosol)
   Genes: mqnP and WP_078902184.1

17. S-adenosylmethione:2-demthylmenaquinole methyltransferase (menaquinone 8) (AMMQLT8), EC 2.1.1.163
   2-Demethylmenaquinol 8 + S-Adenosyl-L-methionine → S-Adenosyl-L-homocysteine + H+ + Menaquinol 8  (cytosol)
   Genes: fxlM or B7R87_RS32115

18. Isopentenyl-diphosphate D-isomerase (IPDDI), EC 5.3.3.2
   Isopentenyl diphosphate ⇌ Dimethylallyl diphosphate  (cytosol)
   Genes: B7R87_RS05080 or idi

19. 1-hydroxy-2-methyl-2-(E)-butenyl 4-diphosphate reductase (ipdp) (IPDPS), EC 1.17.1.2
   H+ + 1-hydroxy-2-methyl-2-(E)-butenyl 4-diphosphate + Nicotinamide adenine dinucleotide - reduced → H2O + Isopentenyl diphosphate + Nicotinamide adenine dinucleotide  (cytosol)
   Genes: rpsA or B7R87_RS22060

20. Pyridoxine 5'-phosphate synthase (PDX5PS)
   1-deoxy-D-xylulose 5-phosphate + Nicotinamide adenine dinucleotide + O-Phospho-4-hydroxy-L-threonine → CO2 + H+ + 2 H2O + Nicotinamide adenine dinucleotide - reduced + Pyridoxine 5'-phosphate + Phosphate  (cytosol)

21. Pyridoxine 5'-phosphate oxidase (PDX5POi), EC 1.4.3.5
   O2 + Pyridoxine 5'-phosphate → Hydrogen peroxide + Pyridoxal 5'-phosphate  (cytosol)
   Genes: B7R87_RS12880 or WP_078902294.1

22. D-alanine transaminase (ALATA_D2)
   D-Alanine + Pyridoxal 5'-phosphate → Pyridoxamine 5'-phosphate + Pyruvate  (cytosol)
   Genes: WP_078902200.1

23. Hypothetical enyme (HYPOE), EC 3.1.3.74
   H2O + Pyridoxamine 5'-phosphate → Phosphate + Pyridoxamine  (cytosol)
   Genes: B7R87_RS10120

24. Pyridoxamine 5'-phosphate oxidase (PYAM5PO), EC 1.4.3.5
   H2O + O2 + Pyridoxamine 5'-phosphate → Hydrogen peroxide + Ammonium + Pyridoxal 5'-phosphate  (cytosol)
   Genes: WP_078902294.1

25. Alanine transaminase (ALATA_L2)
   L-Alanine + Pyridoxal 5'-phosphate → Pyridoxamine 5'-phosphate + Pyruvate  (cytosol)
   Genes: WP_078902200.1

26. Pyridoxal 5-phosphate phosphatase (PYDXPP), EC 3.1.3.74
   H2O + Pyridoxal 5'-phosphate → Phosphate + Pyridoxal  (cytosol)
   Genes: B7R87_RS15680 or B7R87_RS10120

27. Pyridoxal kinase (PYDXK), EC 2.7.1.35
   ATP + Pyridoxal → ADP + H+ + Pyridoxal 5'-phosphate  (cytosol)

28. Pyridoxine 5-phosphate phosphatase (PDXPP), EC 3.1.3.74
   H2O + Pyridoxine 5'-phosphate → Phosphate + Pyridoxine  (cytosol)
   Genes: B7R87_RS15680 or B7R87_RS10120

29. Thiazole phosphate synthesis (THZPSN)
   ATP + L-Cysteine + 1-deoxy-D-xylulose 5-phosphate + L-Tyrosine → 4-Methyl-5-(2-phosphoethyl)-thiazole + L-Alanine + AMP + CO2 + H+ + H2O + Diphosphate + 4-Hydroxy-benzyl alcohol  (cytosol)
   Genes: WP_006349768.1 or WP_078902392.1

30. Thiamine-phosphate diphosphorylase (TMPPP), EC 2.5.1.3
   2-Methyl-4-amino-5-hydroxymethylpyrimidine diphosphate + 4-Methyl-5-(2-phosphoethyl)-thiazole + H+ → Diphosphate + Thiamin monophosphate  (cytosol)
   Genes: thiE or thiD

31. Thiamine-phosphate kinase (TMPK), EC 2.7.4.16
   ATP + Thiamin monophosphate → ADP + Thiamine diphosphate  (cytosol)
   Genes: B7R87_RS24635

32. Acidphosphatase (THMDP), EC 3.1.3.2
   2 H2O + Thiamine diphosphate → H+ + 2 Phosphate + Thiamin  (cytosol)
   Genes: WP_006349004.1

33. Thiamine kinase (TMK), EC 2.7.1.89
   ATP + Thiamin → ADP + H+ + Thiamin monophosphate  (cytosol)

34. Gamma-glutamylcysteine synthetase (GLUCYS), EC 6.3.2.2
   ATP + L-Cysteine + L-Glutamate → ADP + Gamma-L-Glutamyl-L-cysteine + H+ + Phosphate  (cytosol)
   Genes: egtA

35. Glutathione synthetase (GTHS), EC 6.3.2.3
   ATP + Gamma-L-Glutamyl-L-cysteine + Glycine → ADP + Reduced glutathione + H+ + Phosphate  (cytosol)

36. Formaldehyde glutathione ligase (spontaneous) (FALGTHLs), EC 4.4.1.22
   Formaldehyde + Reduced glutathione ⇌ Hydroxymethylglutathione  (cytosol)
   Genes: none (spontaneous)

37. Formaldehyde dehydrogenase (FALDH2), EC 1.1.1, 1.1.1.284
   Hydroxymethylglutathione + Nicotinamide adenine dinucleotide ⇌ S-Formylglutathione + H+ + Nicotinamide adenine dinucleotide - reduced  (cytosol)
   Genes: B7R87_RS30325 or B7R87_RS13010

38. S-Formylglutathione hydralase (SFGTHi), EC 3.1.2.12
   S-Formylglutathione + H2O → Formate + Reduced glutathione + H+  (cytosol)

39. Glutathione oxidoreductase (GTHOr), EC 1.8.1.7
   Oxidized glutathione + H+ + Nicotinamide adenine dinucleotide phosphate - reduced ⇌ 2 Reduced glutathione + Nicotinamide adenine dinucleotide phosphate  (cytosol)

40. Glutamyl-tRNA synthetase (GLUTRS), EC 6.1.1.24
   ATP + L-Glutamate + TRNA (Glu) → AMP + L-Glutamyl-tRNA(Glu) + Diphosphate  (cytosol)

41. Glutamyl-tRNA reductase (GLUTRR), EC 1.2.1.70
   L-Glutamyl-tRNA(Glu) + H+ + Nicotinamide adenine dinucleotide phosphate - reduced → L-Glutamate 1-semialdehyde + Nicotinamide adenine dinucleotide phosphate + TRNA (Glu)  (cytosol)
   Genes: B7R87_RS19085

42. Glutamate-1-semialdehyde aminotransferase (G1SAT), EC 5.4.3.8
   L-Glutamate 1-semialdehyde ⇌ 5-Amino-4-oxopentanoate  (cytosol)
   Genes: B7R87_RS31855 or hemL

43. Porphobilinogen synthase (PPBNGS), EC 4.2.1.24
   2 5-Amino-4-oxopentanoate → H+ + 2 H2O + Porphobilinogen  (cytosol)
   Genes: hemB or B7R87_RS18685

44. Hydroxymethylbilane synthase (HMBS), EC 4.3.1.8
   H2O + 4 Porphobilinogen → Hydroxymethylbilane + 4 Ammonium  (cytosol)
   Genes: hemC or hemC or hemC

45. Uroporphyrinogen-III synthase (UPP3S), EC 4.2.1.75
   Hydroxymethylbilane → H2O + Uroporphyrinogen III  (cytosol)
   Genes: B7R87_RS19095

46. Uroporphyrinogen methyltransferase (UPP3MT), EC 2.1.1.107
   2 S-Adenosyl-L-methionine + Uroporphyrinogen III → 2 S-Adenosyl-L-homocysteine + Dihydrosirohydrochlorin + H+  (cytosol)
   Genes: cobA

47. Sirohydrochlorin dehydrogenase (NAD) (SHCHD2), EC 1.3.1.76
   Dihydrosirohydrochlorin + Nicotinamide adenine dinucleotide → H+ + Nicotinamide adenine dinucleotide - reduced + Sirohydrochlorin  (cytosol)
   Genes: cobA

48. Sirohydrochlorin ferrochelatase (SHCHF), EC 4.99.1.4
   Fe2+ + Sirohydrochlorin → 3 H+ + Siroheme  (cytosol)
   Genes: cobA

49. SHCHD3
   Dihydrosirohydrochlorin + Nicotinamide adenine dinucleotide → H+ + Nicotinamide adenine dinucleotide - reduced + Sirohydrochlorin 2  (cytosol)
   Genes: cobA

50. Uroporphyrinogen decarboxylase (uroporphyrinogen III) (UPPDC1), EC 4.1.1.37
   4 H+ + Uroporphyrinogen III → 4 CO2 + Coproporphyrinogen III  (cytosol)
   Genes: hemE

51. Coproporphyrinogen oxidase (O2 required) (CPPPGO), EC 1.3.3.3
   Coproporphyrinogen III + 2 H+ + O2 → 2 CO2 + 2 H2O + Protoporphyrinogen IX  (cytosol)
   Genes: B7R87_RS29210 or hemW

52. Protoporphyrinogen oxidase (aerobic) (PPPGO), EC 1.3.3.4
   1.5 O2 + Protoporphyrinogen IX → 3 H2O + Protoporphyrin  (cytosol)
   Genes: hemG or B7R87_RS08750

53. Ferrochelatase (FCLT), EC 4.99.1.1
   Fe2+ + Protoporphyrin → 2 H+ + Protoheme  (cytosol)
   Genes: WP_006345893.1

54. Oxygen Independent coproporphyrinogen-III oxidase (CPPPGO2), EC 1.3.99.22
   2 S-Adenosyl-L-methionine + Coproporphyrinogen III → 2 CO2 + 2 5'-Deoxyadenosine + 2 L-Methionine + Protoporphyrinogen IX  (cytosol)
   Genes: B7R87_RS29210

55. 5'-deoxyadenosine nuclosidase (5DOAN)
   5'-Deoxyadenosine + H2O → 5'-deoxyribose + Adenine  (cytosol)
   Genes: B7R87_RS19275

56. O-Phospho-4-hydroxy-L-threonine:2-oxoglutarate aminotransferase (OHPBAT), EC 2.6.1.52
   L-Glutamate + 2-Oxo-3-hydroxy-4-phosphobutanoate ⇌ 2-Oxoglutarate + O-Phospho-4-hydroxy-L-threonine  (cytosol)
   Genes: serC

57. S-adenosylmethione:2-demethylmenaquinone methyltransferase (AMMQT8_2)
   2-Demethylmenaquinone 8 + S-Adenosyl-L-methionine → S-Adenosyl-L-homocysteine + H+ + Menaquinone 8  (cytosol)
   Genes: B7R87_RS32115

58. 4-amino-2-methyl-5-phosphomethylpyrimidine synthetase (AMPMS)
   5-amino-1-(5-phospho-D-ribosyl)imidazole + H2O → 4-Amino-2-methyl-5-phosphomethylpyrimidine + 2 Formate + 4 H+  (cytosol)
   Genes: thiC

59. Phosphomethylpyrimidine kinase (PMPK), EC 2.7.4.7
   4-Amino-2-methyl-5-phosphomethylpyrimidine + ATP → 2-Methyl-4-amino-5-hydroxymethylpyrimidine diphosphate + ADP  (cytosol)
   Genes: thiD

60. 4-amino-2-methyl-5-phosphomethylpyrimidine synthetase (AMPMS2)
   5-amino-1-(5-phospho-D-ribosyl)imidazole + H2O + Nicotinamide adenine dinucleotide → 4-Amino-2-methyl-5-phosphomethylpyrimidine + 2 Formate + 3 H+ + Nicotinamide adenine dinucleotide - reduced  (cytosol)
   Genes: thiC

61. Aspartate 1-decarboxylase (ASP1DC), EC 4.1.1.15
   L-Aspartate + H+ → Beta-Alanine + CO2  (cytosol)
   Genes: panD or B7R87_RS09905

62. Pantothenate synthase (PANTS), EC 6.3.2.1
   Beta-Alanine + ATP + (R)-Pantoate → AMP + H+ + (R)-Pantothenate + Diphosphate  (cytosol)
   Genes: panC

63. Pantothenate kinase (PNTK), EC 2.7.1.33
   ATP + (R)-Pantothenate → D-4'-Phosphopantothenate + ADP + H+  (cytosol)
   Genes: B7R87_RS18825 or WP_040914852.1

64. Phosphopantothenate-cysteine ligase (PPNCL2), EC 6.3.2.5
   D-4'-Phosphopantothenate + CTP + L-Cysteine → N-((R)-4-Phosphopantothenoyl)-L-cysteine + CMP + H+ + Diphosphate  (cytosol)
   Genes: B7R87_RS14425 or coaBC

65. Phosphopantothenoylcysteine decarboxylase (PPCDC), EC 4.1.1.36
   N-((R)-4-Phosphopantothenoyl)-L-cysteine + H+ → CO2 + Pantetheine 4'-phosphate  (cytosol)
   Genes: B7R87_RS14425 or coaBC

66. Pantetheine-phosphate adenylyltransferase (PTPATi), EC 2.7.7.3
   ATP + H+ + Pantetheine 4'-phosphate → Dephospho-CoA + Diphosphate  (cytosol)
   Genes: WP_078902111.1

67. Dephospho-CoA kinase (DPCOAK), EC 2.7.1.24
   ATP + Dephospho-CoA → ADP + Coenzyme A + H+  (cytosol)
   Genes: coaE

68. L-aspartate oxidase (ASPO6), EC 1.4.3.16
   L-Aspartate + O2 → H+ + Hydrogen peroxide + Iminoaspartate  (cytosol)

69. Quinolinate synthase (QULNS), EC 2.5.1.72
   Dihydroxyacetone phosphate + Iminoaspartate → 2 H2O + Phosphate + Quinolinate  (cytosol)
   Genes: nadA

70. Nicotinate-nucleotide diphosphorylase (carboxylating) (NNDPR), EC 2.4.2.19
   2 H+ + 5-Phospho-alpha-D-ribose 1-diphosphate + Quinolinate → CO2 + Nicotinate D-ribonucleotide + Diphosphate  (cytosol)
   Genes: nadC

71. Biotin synthase (BTS3r), EC 2.8.1.6
   Dethiobiotin + 2 Sulfur ⇌ Biotin + Hydrogen sulfide  (cytosol)
   Genes: bioB

72. Cobinamide adenyltransferase (CBIAT), EC 2.5.1.17
   ATP + Cobinamide + H+ ⇌ Adenosyl cobinamide + Inorganic triphosphate  (cytosol)
   Genes: cobO

73. Cob(I)alamin adenosyltransferase (CBLAT), EC 2.5.1.17
   ATP + Cob(I)alamin + H+ ⇌ Adenosylcobalamin + Inorganic triphosphate  (cytosol)
   Genes: cobO

74. Cobinamide adenyltransferase (CBIAT_DELETE)
   ATP + Cobinamide + H2O → Adenosyl cobinamide + Phosphate + Diphosphate  (cytosol)

75. Cob(I)alamin adenosyltransferase (CBLAT_DELETE), EC 2.5.1.17
   ATP + Cob(I)alamin + H2O → Adenosylcobalamin + Phosphate + Diphosphate  (cytosol)

76. 3,4-Dihydroxy-2-butanone-4-phosphate synthase (DB4PS), EC 4.1.99.12
   D-Ribulose 5-phosphate → 3,4-dihydroxy-2-butanone 4-phosphate + Formate + H+  (cytosol)
   Genes: B7R87_RS03885

77. Riboflavin synthase (RBFSa), EC 2.5.1.78
   4-(1-D-Ribitylamino)-5-aminouracil + 3,4-dihydroxy-2-butanone 4-phosphate → 6,7-Dimethyl-8-(1-D-ribityl)lumazine + 2 H2O + Phosphate  (cytosol)
   Genes: B7R87_RS03895 and ribH

78. Riboflavin synthase (RBFSb), EC 2.5.1.9
   2 6,7-Dimethyl-8-(1-D-ribityl)lumazine → 4-(1-D-Ribitylamino)-5-aminouracil + Riboflavin  (cytosol)
   Genes: B7R87_RS03895 and ribH

79. Riboflavin kinase (RBFK), EC 2.7.1.26
   ATP + Riboflavin → ADP + FMN + H+  (cytosol)
   Genes: B7R87_RS27030 or B7R87_RS25130 or B7R87_RS04925

80. FMN adenylyltransferase (FMNAT), EC 2.7.7.2
   ATP + FMN + H+ → Flavin adenine dinucleotide oxidized + Diphosphate  (cytosol)
   Genes: B7R87_RS27030 or B7R87_RS25130

81. FMN reductase (FMNRx), EC 1.5.1.42
   FMN + H+ + Nicotinamide adenine dinucleotide - reduced → Reduced FMN + Nicotinamide adenine dinucleotide  (cytosol)
   Genes: B7R87_RS27095 or B7R87_RS16650

82. FMN reductase (FMNRx2), EC 1.5.1.39
   FMN + H+ + Nicotinamide adenine dinucleotide phosphate - reduced → Reduced FMN + Nicotinamide adenine dinucleotide phosphate  (cytosol)
   Genes: B7R87_RS16650

83. Erythrose 4-phosphate dehydrogenase (E4PD), EC 1.2.1.72
   D-Erythrose 4-phosphate + H2O + Nicotinamide adenine dinucleotide ⇌ 4-Phospho-D-erythronate + 2 H+ + Nicotinamide adenine dinucleotide - reduced  (cytosol)

84. Erythronate 4-phosphate (4per) dehydrogenase (PERD), EC 1.1.1.290
   4-Phospho-D-erythronate + Nicotinamide adenine dinucleotide ⇌ H+ + Nicotinamide adenine dinucleotide - reduced + 2-Oxo-3-hydroxy-4-phosphobutanoate  (cytosol)

85. GDP diphosphokinase (GDPDPK), EC 2.7.6.5
   ATP + GDP → AMP + H+ + Guanosine 3',5'-bis(diphosphate)  (cytosol)

86. Guanosine-3',5'-bis(diphosphate) 3'-diphosphatase (PPGPPDP), EC 3.1.7.2
   H2O + Guanosine 3',5'-bis(diphosphate) → GDP + Diphosphate  (cytosol)
   Genes: B7R87_RS11620

87. GTP cyclohydrolase I (GTPCI), EC 3.5.4.16
   GTP + H2O → 2-Amino-4-hydroxy-6-(erythro-1,2,3-trihydroxypropyl)dihydropteridine triphosphate + Formate + H+  (cytosol)
   Genes: folE

88. Dihydroneopterin triphosphate pyrophosphatase (DNTPPA), EC 3.6.1.67
   2-Amino-4-hydroxy-6-(erythro-1,2,3-trihydroxypropyl)dihydropteridine triphosphate + H2O → Dihydroneopterin monophosphate + H+ + Diphosphate  (cytosol)
   Genes: B7R87_RS25600 or B7R87_RS23835 or B7R87_RS17010 or B7R87_RS22115 or B7R87_RS15520

89. Dihydroneopterin monophosphate dephosphorylase (DNMPPA), EC 3.6.1.-
   Dihydroneopterin monophosphate + H2O → Dihydroneopterin + Phosphate  (cytosol)
   Genes: B7R87_RS25600 or B7R87_RS17870

90. Dihydroneopterin aldolase reversible (DHNPA2r), EC 4.1.2.25
   Dihydroneopterin ⇌ 6-hydroxymethyl dihydropterin + Glycolaldehyde  (cytosol)
   Genes: folB

91. 6-hydroxymethyl-dihydropterin pyrophosphokinase (HPPK2), EC 2.7.6.3
   6-hydroxymethyl dihydropterin + ATP → 6-hydroxymethyl-dihydropterin pyrophosphate + AMP + H+  (cytosol)
   Genes: folK

92. GTP cyclohydrolase II (25drapp) (GTPCII2), EC 3.5.4.25
   GTP + 3 H2O → 2,5-Diamino-6-(ribosylamino)-4-(3H)-pyrimidinone 5'-phosphate + Formate + 2 H+ + Diphosphate  (cytosol)
   Genes: B7R87_RS03885

93. Diaminohydroxyphosphoribosylaminopryrimidine deaminase (25drapp) (DHPPDA2), EC 3.5.4.26
   2,5-Diamino-6-(ribosylamino)-4-(3H)-pyrimidinone 5'-phosphate + H+ + H2O → 5-Amino-6-(5'-phosphoribosylamino)uracil + Ammonium  (cytosol)
   Genes: ribD

94. 5-amino-6-(5-phosphoribosylamino)uracil reductase (APRAUR), EC 1.1.1.193
   5-Amino-6-(5'-phosphoribosylamino)uracil + H+ + Nicotinamide adenine dinucleotide phosphate - reduced → 5-Amino-6-(5'-phosphoribitylamino)uracil + Nicotinamide adenine dinucleotide phosphate  (cytosol)
   Genes: ribD

95. Pyrimidine phosphatase (PMDPHT), EC 3.1.3.-
   5-Amino-6-(5'-phosphoribitylamino)uracil + H2O → 4-(1-D-Ribitylamino)-5-aminouracil + Phosphate  (cytosol)

96. GTP diphosphokinase (GTPDPK), EC 2.7.6.5
   ATP + GTP → AMP + Guanosine 3'-diphosphate 5'-triphosphate + H+  (cytosol)
   Genes: B7R87_RS25510

97. Guanosine 3'-diphosphate 5'-triphosphate 3'-diphosphatase (GDPTPDP), EC 3.1.7.2
   Guanosine 3'-diphosphate 5'-triphosphate + H2O → GTP + Diphosphate  (cytosol)
   Genes: B7R87_RS11620

98. Hydroxymethylpyrimidine kinase (ATP) (HMPK1), EC 2.7.1.49
   4-Amino-5-hydroxymethyl-2-methylpyrimidine + ATP → 4-Amino-2-methyl-5-phosphomethylpyrimidine + ADP + H+  (cytosol)
   Genes: thiD

99. Isochorismate synthase (ICHORS), EC 5.4.4.2
   Chorismate ⇌ Isochorismate  (cytosol)

100. Isochorismatase (ICHORT), EC 3.3.2.1
   H2O + Isochorismate → 2,3-Dihydro-2,3-dihydroxybenzoate + Pyruvate  (cytosol)
   Genes: B7R87_RS01600

101. 2,3-dihydro-2,3-dihydroxybenzoate dehydrogenase (DHBD), EC 1.3.1.28
   2,3-Dihydro-2,3-dihydroxybenzoate + Nicotinamide adenine dinucleotide ⇌ 2,3-Dihydroxybenzoate + H+ + Nicotinamide adenine dinucleotide - reduced  (cytosol)
   Genes: B7R87_RS24215 or B7R87_RS13940

102. 2,3-dihydroxybenzoate adenylate synthase (DHBS), EC 2.7.7.58
   2,3-Dihydroxybenzoate + ATP + H+ → (2,3-Dihydroxybenzoyl)adenylate + Diphosphate  (cytosol)
   Genes: B7R87_RS13045

103. Enterochelin synthase (ENTCS)
   3 (2,3-Dihydroxybenzoyl)adenylate + 3 L-seryl-AMP → 6 AMP + Enterochelin + 9 H+  (cytosol)
   Genes: WP_006346097.1 or B7R87_RS10020

104. Lipoyl(octanoyl) transferase (LIPOCT)
   H+ + Octanoyl-ACP (n-C8:0ACP) → Acyl carrier protein + Octanoate (protein bound)  (cytosol)
   Genes: lipB

105. Lipoate synthase (LIPOS)
   [4Fe-4S] iron-sulfur cluster + 2 S-Adenosyl-L-methionine + H+ + Nicotinamide adenine dinucleotide + Octanoate (protein bound) → [2Fe-2S] iron-sulfur cluster + 2 5'-Deoxyadenosine + 2 Fe2+ + Lipoate (protein bound) + 2 L-Methionine + Nicotinamide adenine dinucleotide - reduced  (cytosol)
   Genes: lipA

106. Biotin synthase (BTS5)
   [2Fe-2S] iron-sulfur cluster + S-Adenosyl-L-methionine + Dethiobiotin → [2Fe-1S] desulfurated iron-sulfur cluster + Biotin + 5'-Deoxyadenosine + H+ + L-Methionine  (cytosol)

107. ISC [2Fe-2S] regeneration (I2FE2SR)
   [2Fe-1S] desulfurated iron-sulfur cluster + IscS with bound sulfur + IscU scaffold protein → 4 H+ + IscS sulfur acceptor protein + IscU with bound [2Fe-2S] cluster  (cytosol)
   Genes: B7R87_RS28760 and sufU

108. ISC Cysteine desulfuration (ICYSDS)
   L-Cysteine + IscS sulfur acceptor protein → L-Alanine + IscS with bound sulfur  (cytosol)
   Genes: B7R87_RS28760

109. ISC [2Fe-2S] Synthesis II (I2FE2SS2)
   Flavin adenine dinucleotide reduced + 2 Fe2+ + 2 IscS with bound sulfur + IscU with bound [2Fe-2S] cluster → Flavin adenine dinucleotide oxidized + 6 H+ + 2 IscS sulfur acceptor protein + IscU with two bound [2Fe-2S] clusters  (cytosol)

110. ISC [4Fe-4S] Reduction (I4FE4SR)
   Flavin adenine dinucleotide reduced + 2 H+ + IscU with two bound [2Fe-2S] clusters → Flavin adenine dinucleotide oxidized + IscU with bound [4Fe-4S] cluster  (cytosol)
   Genes: sufU

111. ISC [4Fe-4S] Transfer (I4FE4ST)
   4 H+ + IscU with bound [4Fe-4S] cluster → [4Fe-4S] iron-sulfur cluster + IscU scaffold protein  (cytosol)
   Genes: B7R87_RS07275 and sufU

112. ISC [2Fe-2S] Transfer (I2FE2ST)
   4 H+ + IscU with bound [2Fe-2S] cluster → [2Fe-2S] iron-sulfur cluster + IscU scaffold protein  (cytosol)
   Genes: B7R87_RS07275 and sufU

113. 3-methyl-2-oxobutanoate hydroxymethyltransferase (MOHMT), EC 2.1.2.11
   3-Methyl-2-oxobutanoate + H2O + 5,10-Methylenetetrahydrofolate → 2-Dehydropantoate + 5,6,7,8-Tetrahydrofolate  (cytosol)
   Genes: panB

114. 2-dehydropantoate 2-reductase (DPR), EC 1.1.1.169
   2-Dehydropantoate + H+ + Nicotinamide adenine dinucleotide phosphate - reduced → Nicotinamide adenine dinucleotide phosphate + (R)-Pantoate  (cytosol)
   Genes: ilvC

115. NAD diphosphatase (NADDP), EC 3.6.1.9
   H2O + Nicotinamide adenine dinucleotide → AMP + 2 H+ + NMN  (cytosol)
   Genes: nudC or ligA

116. Nicotinamide-nucleotide adenylyltransferase (NMNAT), EC 2.7.7.18
   ATP + H+ + NMN → Nicotinamide adenine dinucleotide + Diphosphate  (cytosol)
   Genes: B7R87_RS25610

117. NAD kinase (NADK), EC 2.7.1.23
   ATP + Nicotinamide adenine dinucleotide → ADP + H+ + Nicotinamide adenine dinucleotide phosphate  (cytosol)
   Genes: B7R87_RS27785 or B7R87_RS05490

118. NAD nucleosidase (NADN), EC 3.5.1.-
   H2O + Nicotinamide adenine dinucleotide → ADPribose + H+ + Nicotinamide  (cytosol)

119. Nicotinamidase (NNAM), EC 3.5.1.19
   H2O + Nicotinamide → Nicotinate + Ammonium  (cytosol)
   Genes: B7R87_RS18525 or B7R87_RS10390

120. NAD synthase (nh3) (NADS1), EC 6.3.1.5
   ATP + Deamino-NAD+ + Ammonium → AMP + H+ + Nicotinamide adenine dinucleotide + Diphosphate  (cytosol)
   Genes: B7R87_RS07725

121. Ribosylnicotinamide kinase (RNMK), EC 2.7.1.22
   ATP + N Ribosylnicotinamide C11H15N2O5 → ADP + H+ + NMN  (cytosol)
   Genes: B7R87_RS31655

122. (L-seryl)adenylate synthase (SERASr)
   ATP + H+ + L-Serine ⇌ Diphosphate + L-seryl-AMP  (cytosol)
   Genes: B7R87_RS00135 or B7R87_RS00145 or WP_006350636.1